One subsystem of 76859.52 (emmamglass/PATHGENN), a genome-scale metabolic model of Fusobacterium animalis: 16 reactions and 17 genes.
The model file names no subsystems; reactions are grouped by the subsystem or pathway that their identifiers have in BiGG, VMH, KEGG or MetaCyc, so a group may be only a fragment of its pathway.
The model names genes by KEGG entries, such as fus:HMPREF0409_02265. These are probably homologs, not this organism's own genes.

1. ATP:shikimate 3-phosphotransferase, EC 2.7.1.71
   Shikimate + ATP ⇌ 3-phosphoshikimate + ADP + H+  (cytosol)
   Genes: fus:HMPREF0409_02265

2. 3-Phosphoshikimate 1-Carboxyvinyltransferase, EC 2.5.1.19
   Phosphoenolpyruvate + 3-phosphoshikimate → Phosphate + 5-O--1-Carboxyvinyl-3-phosphoshikimate  (cytosol)
   Genes: fus:HMPREF0409_00657

3. Chorismate Synthase, EC 4.2.3.5
   5-O--1-Carboxyvinyl-3-phosphoshikimate → Phosphate + Chorismate  (cytosol)
   Genes: fus:HMPREF0409_00658

4. ANS, EC 4.1.3.27
   L-Glutamine + Chorismate → Anthranilate + Pyruvate + L-Glutamate + H+  (cytosol)
   Genes: bba:Bd0234 or sen:SACE_5354

5. ANPRT, EC 2.4.2.18
   Anthranilate + PRPP → N-5-phosphoribosyl-anthranilate + PPi + H+  (cytosol)
   Genes: daa:AKL17_1428

6. Chorismate Pyruvate-Lyase (Amino-Accepting; Anthranilate-Forming), EC 4.1.3.27
   NH3 + Chorismate → H2O + Pyruvate + H+ + Anthranilate  (cytosol)
   Genes: bba:Bd0234 or sen:SACE_5354

7. Chorismate Mutase, EC 5.4.99.5
   Chorismate → Prephenate  (cytosol)
   Genes: fne:FSDG_01732 or fnt:HMPREF0405_02106

8. Prephenate Dehydratase, EC 4.2.1.51, 4.2.1.91
   Prephenate + H+ → Phenylpyruvate + H2O + CO2  (cytosol)
   Genes: ncb:C0V82_24565 or ipo:Ilyop_1568

9. L-arogenate:2-oxoglutarate aminotransferase, EC 2.6.1.57, 2.6.1.78
   Oxaloacetate + Pretyrosine ⇌ L-Aspartate + Prephenate  (cytosol)
   Genes: fus:HMPREF0409_02198

10. Shikimate 5-Dehydrogenase, EC 1.1.1.25, 1.1.1.282
   NADP + Shikimate ⇌ 3-Dehydroshikimate + NADPH + H+  (cytosol)
   Genes: gfe:Gferi_13480 or ptp:RCA23_c30470 or fne:FSDG_02159

11. 3-DEHYDROQUINATE-DEHYDRATASE-RXN, EC 4.2.1.10
   5-Dehydroquinate ⇌ H2O + 3-Dehydroshikimate  (cytosol)
   Genes: fne:FSDG_02158

12. L-Arogenate hydro-lyase (decarboxylating), EC 4.2.1.51, 4.2.1.91
   Pretyrosine + H+ → L-Phenylalanine + H2O + CO2  (cytosol)
   Genes: ncb:C0V82_24565 or ipo:Ilyop_1568

13. (1S,2R)-1-C-(Indol-3-Yl)Glycerol 3-Phosphate D-Glyceraldehyde-3-Phosphate-Lyase, EC 4.1.2.8, 4.2.1.20
   Indoleglycerol phosphate ⇌ indol + Glyceraldehyde3-phosphate  (cytosol)
   Genes: fne:FSDG_01183

14. L-Serine hydro-lyase (adding indoleglycerol-phosphate), EC 4.2.1.122, 4.2.1.20
   L-Serine + indol → L-Tryptophan + H2O  (cytosol)
   Genes: fne:FSDG_01183

15. Dahpsyn-Rxn.N, EC 2.5.1.54, 4.1.2.15
   H2O + Phosphoenolpyruvate + D-Erythrose4-phosphate → DAHP + Phosphate  (cytosol)
   Genes: fne:FSDG_01621

16. 2-Dehydro-3-Deoxy-D-Arabino-Heptonate 7-Phosphate Phosphate-Lyase (Cyclyzing), EC 4.2.3.4
   DAHP → Phosphate + 5-Dehydroquinate  (cytosol)

Genes: fus:HMPREF0409_02265, gfe:Gferi_13480, ptp:RCA23_c30470, fne:FSDG_02159, bba:Bd0234, sen:SACE_5354, ncb:C0V82_24565, ipo:Ilyop_1568, fne:FSDG_01732, fnt:HMPREF0405_02106, fne:FSDG_01183, fus:HMPREF0409_00658, fne:FSDG_02158, fus:HMPREF0409_00657, daa:AKL17_1428, fne:FSDG_01621, fus:HMPREF0409_02198

Subsystem: Phenylalanine, tyrosine and tryptophan biosynthesis